Bile acid metabolism in Bifidobacterium breve MCC 0121
Subsystem of AGORA2 Bifidobacterium breve MCC 0121, a genome-scale metabolic model of Bifidobacterium breve MCC 0121, version 2.01. It holds 7 reactions.

1. Glycochenodeoxycholate hydrolysis by bile salt hydrolase (EC 3.5.1.24) (GCDCHOLBHSe)
   glycochenodeoxycholate + H2O → chenodeoxycholate + Glycine + H+  (extracellular space)

2. Glycocholate hydrolysis by bile salt hydrolase (EC 3.5.1.24) (GCHOLBHSe)
   glycocholate + H2O → Cholate + Glycine + H+  (extracellular space)

3. Glycodeoxycholate hydrolysis by bile salt hydrolase (EC 3.5.1.24) (GDCABSHe)
   Glycodeoxycholic Acid + H2O → deoxycholic acid + Glycine + H+  (extracellular space)

4. Taurochenodeoxycholate hydrolysis by bile salt hydrolase (EC 3.5.1.24, EC 3.5.1.74) (TCDCHOLBHSe)
   H2O + taurochenodeoxycholate → chenodeoxycholate + H+ + Taurine  (extracellular space)

5. Taurocholate hydrolysis by bile salt hydrolase (EC 3.5.1.24) (TCHOLBHSe)
   H2O + taurocholate → Cholate + H+ + Taurine  (extracellular space)

6. Taurodeoxycholate hydrolysis by bile salt hydrolase (EC 3.5.1.24) (TDCABSHe)
   H2O + Taurodeoxycholic acid → deoxycholic acid + Taurine  (extracellular space)

7. Taurolithocholate hydrolysis by bile salt hydrolase (EC 3.5.1.24) (TLCABSHe)
   taurolithocholate + H2O → lithocholate + Taurine  (extracellular space)